Valine, leucine and isoleucine biosynthesis in Yarrowia lipolytica CLIB122
Subsystem of blankName (SysBioChalmers/Yarrowia_Multifactor), a genome-scale metabolic model of Yarrowia lipolytica CLIB122. It holds 31 reactions and 13 genes.

- L-valine + 2-oxoglutarate + 0.0095703 prot_Q6CAN4 -> L-glutamate + 3-methyl-2-oxobutanoate in the cytoplasm. valine transaminase, encoded by YALI0D01265g. Closed in the default model.
- H2O + 3-methyl-2-oxobutanoate + acetyl-CoA + 1.28896 prot_Q6CFF6 -> H+_p+1 + 2-isopropylmalate + CoA in the cytoplasm. 2-isopropylmalate synthase, encoded by YALI0B07447g.
- H+_p+1 + (2S)-2-isopropyl-3-oxosuccinate + 39.9625 prot_Q6CAN4 -> 4-methyl-2-oxopentanoate + CO2 in the cytoplasm. 2-oxo-4-methyl-3-carboxypentanoate decarboxylation, encoded by YALI0D01265g. Closed in the default model.
- 2-isopropylmalate + 3.12666 prot_Q6CG29 -> H2O + 2-isopropylmaleic acid in the cytoplasm. 2-isopropylmalate hydratase (reversible), encoded by YALI0B01364g.
- H2O + 2-isopropylmaleic acid + 0.313507 prot_Q6CG29 -> 2-isopropylmalate in the cytoplasm. 2-isopropylmalate hydratase, encoded by YALI0B01364g.
- H2O + 2-isopropylmaleic acid + 0.313507 prot_Q6CG29 -> (2R,3S)-3-isopropylmalate in the cytoplasm. 3-isopropylmalate dehydratase (reversible), encoded by YALI0B01364g.
- (2R,3S)-3-isopropylmalate + 1.43323 prot_Q6CG29 -> H2O + 2-isopropylmaleic acid in the cytoplasm. 3-isopropylmalate dehydratase, encoded by YALI0B01364g.
- (2R,3S)-3-isopropylmalate + NAD + 0.301104 prot_P18120 -> H+_p+1 + NADH + (2S)-2-isopropyl-3-oxosuccinate in the cytoplasm. 3-isopropylmalate dehydrogenase, encoded by YALI0C00407g.
- L-valine + tRNA(Val) + ATP + 0.655356 prot_Q6C109 -> Val-tRNA(Val)_C20H30N6O11PR(C5H8O6PR)n + diphosphate + AMP in the cytoplasm. valyl-tRNA synthetase, encoded by YALI0F20218g.
- (R)-2,3-dihydroxy-3-methylbutanoate [mitochondrion] + 8.53541 prot_Q6CAY2 [cytoplasm] -> H2O [mitochondrion] + 3-methyl-2-oxobutanoate [mitochondrion]. dihydroxy-acid dehydratase (2,3-dihydroxy-3-methylbutanoate), encoded by YALI0C23408g.
- L-glutamate [mitochondrion] + 3-methyl-2-oxobutanoate [mitochondrion] + 0.0110036 prot_Q6CAN4 [cytoplasm] -> L-valine [mitochondrion] + 2-oxoglutarate [mitochondrion]. valine transaminase, mitochondiral (reversible), encoded by YALI0D01265g.
- L-valine [mitochondrion] + 2-oxoglutarate [mitochondrion] + 0.0095703 prot_Q6CAN4 [cytoplasm] -> L-glutamate [mitochondrion] + 3-methyl-2-oxobutanoate [mitochondrion]. valine transaminase, mitochondiral, encoded by YALI0D01265g.
- L-glutamate [mitochondrion] + (S)-3-methyl-2-oxopentanoate [mitochondrion] + 0.0110036 prot_Q6CAN4 [cytoplasm] -> 2-oxoglutarate [mitochondrion] + L-isoleucine [mitochondrion]. isoleucine transaminase (reversible), encoded by YALI0D01265g.
- 2-oxoglutarate [mitochondrion] + L-isoleucine [mitochondrion] + 0.0110036 prot_Q6CAN4 [cytoplasm] -> L-glutamate [mitochondrion] + (S)-3-methyl-2-oxopentanoate [mitochondrion]. isoleucine transaminase, encoded by YALI0D01265g.
- L-glutamate [mitochondrion] + 4-methyl-2-oxopentanoate [mitochondrion] + 0.0110036 prot_Q6CAN4 [cytoplasm] -> 2-oxoglutarate [mitochondrion] + L-leucine [mitochondrion]. leucine transaminase (reversible), encoded by YALI0D01265g.
- 2-oxoglutarate [mitochondrion] + L-leucine [mitochondrion] + 0.0131725 prot_Q6CAN4 [cytoplasm] -> L-glutamate [mitochondrion] + 4-methyl-2-oxopentanoate [mitochondrion]. leucine transaminase, encoded by YALI0D01265g.
- ATP [mitochondrion] + L-leucine [mitochondrion] + tRNA(Leu), mitchondrial [mitochondrion] + 0.676741 prot_Q6C363 [cytoplasm] -> diphosphate [mitochondrion] + AMP [mitochondrion] + Leu-tRNA(Leu)_C21H32N6O11PR(C5H8O6PR)n [mitochondrion]. leucyl-tRNA synthetase, encoded by YALI0F02299g.
- ATP [mitochondrion] + L-isoleucine [mitochondrion] + tRNA(Ile), mitchondrial [mitochondrion] + 0.375238 prot_Q6CCB9 [cytoplasm] -> diphosphate [mitochondrion] + AMP [mitochondrion] + Ile-tRNA(Ile)_C21H32N6O11PR(C5H8O6PR)n [mitochondrion]. isoleucyl-tRNA synthetase, encoded by YALI0C10780g.
- H2O [mitochondrion] + 3-methyl-2-oxobutanoate [mitochondrion] + acetyl-CoA [mitochondrion] + 1.28896 prot_Q6CFF6 [cytoplasm] -> H+_p+1 [mitochondrion] + 2-isopropylmalate [mitochondrion] + CoA [mitochondrion]. 2-isopropylmalate synthase, encoded by YALI0B07447g.
- H+_p+1 [mitochondrion] + 2-oxobutanoate [mitochondrion] + pyruvate [mitochondrion] + 0.169605 prot_Q6CDI5 [cytoplasm] -> (S)-2-acetyl-2-hydroxybutanoate [mitochondrion] + CO2 [mitochondrion]. 2-aceto-2-hydroxybutanoate synthase, encoded by YALI0C00253g.
- NADPH [mitochondrion] + H+_p+1 [mitochondrion] + (S)-2-acetyl-2-hydroxybutanoate [mitochondrion] + 12.517 prot_Q6CAF8 [cytoplasm] -> NADP(+) [mitochondrion] + (2R,3R)-2,3-dihydroxy-3-methylpentanoate [mitochondrion]. ketol-acid reductoisomerase (2-aceto-2-hydroxybutanoate), encoded by YALI0D03135g.
- (2R,3R)-2,3-dihydroxy-3-methylpentanoate [mitochondrion] + 7.14982 prot_Q6CAY2 [cytoplasm] -> H2O [mitochondrion] + (S)-3-methyl-2-oxopentanoate [mitochondrion]. dihydroxy-acid dehydratase (2,3-dihydroxy-3-methylpentanoate), encoded by YALI0C23408g.
- H+_p+1 [mitochondrion] + 2-oxobutanoate [mitochondrion] + pyruvate [mitochondrion] + 0.0731221 prot_Q6CCG2 [cytoplasm] + 0.169605 prot_Q6CDI5 [cytoplasm] -> (S)-2-acetyl-2-hydroxybutanoate [mitochondrion] + CO2 [mitochondrion]. 2-aceto-2-hydroxybutanoate synthase, encoded by YALI0C09636g and YALI0C00253g.
- H+_p+1 [mitochondrion] + (2S)-2-isopropyl-3-oxosuccinate [mitochondrion] + 0.34153 prot_Q6CAN4 [cytoplasm] -> CO2 [mitochondrion] + 4-methyl-2-oxopentanoate [mitochondrion]. 2-oxo-4-methyl-3-carboxypentanoate decarboxylation, encoded by YALI0D01265g.
- H+_p+1 [mitochondrion] + 2 pyruvate [mitochondrion] + 0.169605 prot_Q6CDI5 [cytoplasm] -> 2-acetyllactic acid [mitochondrion] + CO2 [mitochondrion]. acetolactate synthase, encoded by YALI0C00253g.
- H+_p+1 [mitochondrion] + 2 pyruvate [mitochondrion] + 0.0731221 prot_Q6CCG2 [cytoplasm] + 0.169605 prot_Q6CDI5 [cytoplasm] -> 2-acetyllactic acid [mitochondrion] + CO2 [mitochondrion]. acetolactate synthase, encoded by YALI0C09636g and YALI0C00253g.
- L-valine [mitochondrion] + tRNA(Val), mitchondrial [mitochondrion] + ATP [mitochondrion] + 0.655356 prot_Q6C109 [cytoplasm] -> Val-tRNA(Val)_C20H30N6O11PR(C5H8O6PR)n [mitochondrion] + diphosphate [mitochondrion] + AMP [mitochondrion]. valyl-tRNA synthetase, encoded by YALI0F20218g.
- 2-oxoglutarate + L-isoleucine + 0.0110036 prot_Q6CAN4 -> L-glutamate + (S)-3-methyl-2-oxopentanoate in the cytoplasm. isoleucine transaminase, encoded by YALI0D01265g. Closed in the default model.
- ATP + L-isoleucine + tRNA(Ile) + 0.427957 prot_Q6CIA2 -> diphosphate + Ile-tRNA(Ile)_C21H32N6O11PR(C5H8O6PR)n + AMP in the cytoplasm. isoleucyl-tRNA synthetase, encoded by YALI0A00264g.
- 2-oxoglutarate + L-leucine + 0.0131725 prot_Q6CAN4 -> L-glutamate + 4-methyl-2-oxopentanoate in the cytoplasm. leucine transaminase, encoded by YALI0D01265g. Closed in the default model.
- ATP + L-leucine + tRNA(Leu) + 0.913178 prot_Q6C4Q2 -> diphosphate + Leu-tRNA(Leu)_C21H32N6O11PR(C5H8O6PR)n + AMP in the cytoplasm. leucyl-tRNA synthetase, encoded by YALI0E24607g.